Propanoate metabolism in an organism or community that the file does not name
Subsystem of workspaceFinalTests12thSep (franciscozorrilla/Chalmers-iGEM2018), a genome-scale metabolic model of an organism or community that the file does not name. It holds 10 reactions.

- AMP + PPi + propanoyl-CoA <=> ATP + CoA + propanoate in the system. HMR_0153 (EC 3.1.2.2, 6.2.1.1, 6.2.1.17), no gene assigned.
- ATP + propanoate <=> PPi + propinol adenylate in the system. HMR_4459 (EC 6.2.1.1, 6.2.1.17), no gene assigned.
- AMP + propanoyl-CoA <=> CoA + propinol adenylate in the system. HMR_4331 (EC 6.2.1.1, 6.2.1.17), no gene assigned.
- FAD + propanoyl-CoA <=> acrylyl-CoA + FADH2 in the system. HMR_3212 (EC 1.3.99.3), no gene assigned.
- malonyl-CoA => acetyl-CoA + CO2 in the system. HMR_4105 (EC 4.1.1.9), no gene assigned.
- H+ + malonyl-CoA + NADPH => H2O + NADP+ + 3-oxopropionyl-CoA in the system. 3-Oxopropionyl Coenzyme A:NAD+ Oxidoreductase, no gene assigned.
- H+ + NADPH + 3-oxopropionyl-CoA <=> 3-hydroxypropionyl-CoA + NADP+ in the system. HMR 9804 (EC 1.1.1.-), no gene assigned.
- 3-hydroxypropionyl-CoA + H2O => CoA + hydracrylate in the system. HMR_4741 (EC 3.1.2.4), no gene assigned.
- hydracrylate + NAD+ => 3-oxopropanoate + H+ + NADH in the system. HMR_4497 (EC 1.1.1.59), no gene assigned.
- 3-oxopropanoate + CoA + NAD+ => acetyl-CoA + CO2 + H+ + NADH in the system. HMR_4282 (EC 1.2.1.18, 1.2.1.27), no gene assigned.